Taurine and hypotaurine metabolism in Monodelphis domestica
Subsystem of Path2Models BMID000000140292, a genome-scale metabolic model of Monodelphis domestica. It holds 8 reactions and 15 genes.
The model assigns no subsystems; reactions are grouped by the KEGG pathway of their KEGG reaction, so a group may be only a fragment of its pathway. Arrows are two-way because the pipeline did not curate directions.

reaction | equation | compartment | EC | gene rule | PMID
L-glutamate:NAD+ oxidoreductase (deaminating) | H2O + NAD(+) + L-glutamate <-> H(+) + NADH(2-) + NH4(+) + 2-oxoglutarate | intracellular | 1.4.1.2, 1.4.1.3, 1.4.1.4 | GLUD1 | -
L-Alanine:NAD+ oxidoreductase (deaminating) | H2O + L-alanine zwitterion + NAD(+) <-> H(+) + NADH(2-) + NH4(+) + pyruvate | intracellular | 1.4.1.1 | GPT2 or LOC100019438 or AGXT2 or AGXT | -
L-Cysteine:oxygen oxidoreductase | H(+) + 3-sulfino-L-alanine <-> dioxygen + L-cysteine zwitterion | intracellular | 1.13.11.20 | LOC100015236 | -
Cysteamine:oxygen oxidoreductase | H(+) + hypotaurine zwitterion <-> cysteaminium + dioxygen | intracellular | 1.13.11.19 | ADO | -
3-Sulfo-L-alanine carboxy-lyase (taurine-forming) | H(+) + L-cysteate(1-) <-> CO(2) + taurine | intracellular | 4.1.1.-, 4.1.1.15, 4.1.1.29 | CSAD or GAD1 or LOC100024319 | -
3-Sulfino-L-alanine carboxy-lyase | H(+) + 3-sulfino-L-alanine <-> CO(2) + hypotaurine zwitterion | intracellular | 4.1.1.15, 4.1.1.29 | CSAD or GAD1 or LOC100024319 | -
Choloyl-CoA:glycine N-choloyltransferase | taurine + choloyl-CoA <-> CoA + Taurocholate | intracellular | 2.3.1.65 | LOC100023136 | -
(5-L-glutamyl)-peptide:taurine 5-glutamyltransferase | taurine + (5-L-Glutamyl)-peptide <-> a peptide + 5-Glutamyl-taurine | intracellular | 2.3.2.2 | GGT5 or LOC100022333 or GGT6 or GGT7 | -

Genes: LOC100023136, GLUD1, LOC100015236, CSAD, GAD1, LOC100024319, ADO, GGT5, LOC100022333, GGT6, GGT7, GPT2, LOC100019438, AGXT2, AGXT